One subsystem of Path2Models BMID000000141577, a genome-scale metabolic model of Bordetella bronchiseptica (strain ATCC BAA-588 / NCTC 13252 / RB50): 20 reactions and 33 genes.
The model assigns no subsystems; reactions are grouped by the KEGG pathway of their KEGG reaction, so a group may be only a fragment of its pathway. Arrows are two-way because the pipeline did not curate directions.

1. R05588, EC 2.8.3.15
   succinate(2-) + (R)-2-benzylsuccinyl-CoA(5-) <-> 2-benzylsuccinate(2-) + succinyl-CoA(5-)  (intracellular)
   Genes: BB4333 or BB4334
   KEGG R05588

2. Benzylsuccinate fumarate-lyase, EC 4.1.99.11
   toluene + fumarate(2-) <-> 2-benzylsuccinate(2-)  (intracellular)
   KEGG R05598

3. R05587, EC 2.3.1.-
   CoA + benzoylsuccinyl-CoA <-> benzoyl-CoA + succinyl-CoA(5-)  (intracellular)
   Genes: BB2763
   KEGG R05587

4. dienelactone hydrolase, EC 3.1.1.45
   H2O + 3-Chloro-2-methyldienelactone <-> H(+) + 3-chloro-2-methyl-maleylacetate  (intracellular)
   Genes: BB1332 or BB2702 or BB3237
   KEGG R09220

5. dienelactone hydrolase, EC 3.1.1.-, 3.1.1.45
   H2O + 2-chloro-5-methyl-dienelactone <-> H(+) + 2-chloro-5-methyl-maleylacetate  (intracellular)
   Genes: BB1332 or BB2702 or BB3237
   KEGG R09222

6. Toluene,NADPH:oxogen oxidoreductase (3-hydroxylating), EC 1.14.13.-
   H2O + 3-phenylphenol + NADP(+) <-> H(+) + dioxygen + NADPH + toluene  (intracellular)
   Genes: BB0522 or BB0523 or BB4234
   KEGG R03562

7. toluene,NADH:oxygen oxidoreductase (1,2-hydroxylating), EC 1.14.12.11
   H(+) + NADH(2-) + dioxygen + toluene <-> toluene-cis-1,2-dihydrodiol + NAD(+)  (intracellular)
   Genes: BB0278 or BB0279 or BB0727 or BB1107 or BB1581 or BB1586 or BB3155
   KEGG R03559

8. R09201, EC 1.14.12.-
   H(+) + NADH(2-) + dioxygen + 2,4-dichlorotoluene <-> 2,4-dichlorotoluene dihydrodiol + NAD(+)  (intracellular)
   Genes: BB4290
   KEGG R09201

9. 4-hydroxybenzaldehyde:NAD+ oxidoreductase, EC 1.17.1.4, 1.2.1.28, 1.2.1.64, 1.2.1.67
   H2O + 4-hydroxybenzaldehyde + NAD(+) <-> 2 H(+) + NADH(2-) + 4-hydroxybenzoate  (intracellular)
   KEGG R01293

10. 4-Hydroxybenzaldehyde:NADP+ oxidoreductase, EC 1.2.1.-, 1.2.1.64, 1.2.1.7
   H2O + NADP(+) + 4-hydroxybenzaldehyde <-> 2 H(+) + 4-hydroxybenzoate + NADPH  (intracellular)
   KEGG R01294

11. Benzaldehyde:NAD+ oxidoreductase, EC 1.17.1.4, 1.2.1.21, 1.2.1.24, 1.2.1.28, 1.2.1.29, 1.2.1.3, 1.2.1.36, 1.2.1.39, 1.2.1.5, 1.2.1.64, 1.5.1.12
   H2O + benzaldehyde + NAD(+) <-> 2 H(+) + NADH(2-) + benzoate  (intracellular)
   Genes: MetaCyc_BB0322_MONOMER
   KEGG R01419, R01486

12. benzaldehyde:NADP+ oxidoreductase, EC 1.2.1.28, 1.2.1.5, 1.2.1.7
   H2O + benzaldehyde + NADP(+) <-> 2 H(+) + benzoate + NADPH  (intracellular)
   KEGG R01420

13. toluene, ferredoxin:oxygen oxidoreductase, EC 1.14.13.-, 1.14.15.-
   reduced ferredoxin + dioxygen + toluene <-> oxidized ferredoxin + H2O + benzyl alcohol  (intracellular)
   Genes: BB0522 or BB0523
   KEGG R02550

14. 4-Methylcatechol:oxygen 1,2-oxidoreductase(decyclizing), EC 1.13.11.1
   2 H(+) + 3-methyl-cis,cis-muconate <-> dioxygen + 4-methylcatechol  (intracellular)
   KEGG R05299

15. R05666
   toluene <-> 4-methylphenol  (intracellular)
   Genes: BB0522 or BB0523
   KEGG R05666

16. R05599, EC 4.2.1.-
   H2O + (E)-2-benzylidenesuccinyl-CoA(5-) <-> 2-carboxymethyl-3-hydroxyphenylpropionyl-CoA  (intracellular)
   Genes: MetaCyc_BB2072_MONOMER or MetaCyc_BB2284_MONOMER or MetaCyc_BB0612_MONOMER or MetaCyc_BB0629_MONOMER or MetaCyc_BB0664_MONOMER or MetaCyc_BB4589_MONOMER or MetaCyc_BB4614_MONOMER or MetaCyc_BB4798_MONOMER or MetaCyc_BB0860_MONOMER or MetaCyc_BB1001_MONOMER or MetaCyc_BB1123_MONOMER or MetaCyc_BB1144_MONOMER or MetaCyc_BB1501_MONOMER
   KEGG R05599

17. 3-methyl-5-oxo-2,5-dihydrofuran-2-acetate delta3-delat2-isomerase, EC 5.3.3.-, 5.3.3.4, 5.5.1.-
   4-carboxylatomethyl-3-methylbut-2-en-1,4-olide(1-) <-> 4-methyl-3-oxoadipate-enol-lactone  (intracellular)
   Genes: MetaCyc_BB0412_MONOMER
   KEGG R09225

18. R09226, EC 3.1.1.-, 3.1.1.24
   H2O + 4-methyl-3-oxoadipate-enol-lactone <-> H(+) + 4-methyl-3-oxoadipate  (intracellular)
   Genes: MetaCyc_BB0410_MONOMER
   KEGG R09226

19. 4-Carboxymethyl-4-methylbut-2-en-1,4-olide methylmutase, EC 5.4.99.14
   4-carboxylatomethyl-3-methylbut-2-en-1,4-olide(1-) <-> 4-carboxylatomethyl-4-methylbut-2-en-1,4-olide(1-)  (intracellular)
   KEGG R04510

20. 4-Methylmuconolactone lyase (decyclizing), EC 5.5.1.1, 5.5.1.7
   H(+) + 3-methyl-cis,cis-muconate <-> 4-carboxylatomethyl-4-methylbut-2-en-1,4-olide(1-)  (intracellular)
   KEGG R05300

Subsystem: Toluene degradation